One subsystem of output_orthofinder_from_UTI89 (PaulineGHG/aucomana), a genome-scale metabolic model of an organism or community that the file does not name: 5 reactions and 18 genes.

1. hypothetical oxidoreductase YeiT
   L-glutamine + H2O => L-glutamate + ammonium  (cytosol)
   Genes: (ECIAI1_2559) or (ECIAI1_3360) or (ECIAI1_0034) or (ECIAI1_0651) or (ECIAI1_2095) or (ECIAI1_1536) or (ECIAI1_0488) or (ECIAI1_2093) or (ECIAI1_2223) or (ECIAI1_2516) or (ECIAI1_3006) or (ECIAI1_0033) or (ECIAI1_3361) or (ECIAI1_2888)

2. glutamate 5-kinase
   L-glutamate + ATP => γ-L-glutamyl 5-phosphate + ADP  (cytosol)
   Genes: ECIAI1_0281

3. gamma-glutamyl phosphate reductase
   γ-L-glutamyl 5-phosphate + NADPH + H+ => NADP+ + L-glutamate-5-semialdehyde + phosphate  (cytosol)
   Genes: ECIAI1_0282

4. Ornithine--oxo-glutarate aminotransferase
   L-ornithine + 2-oxoglutarate <=> L-glutamate + L-glutamate-5-semialdehyde  (cytosol)
   Genes: ECIAI1_3220

5. ornithine carbamoyltransferase
   L-ornithine + carbamoyl phosphate <=> H+ + L-citrulline + phosphate  (cytosol)
   Genes: (ECIAI1_4485) or (ECIAI1_4485)

Subsystem: L-citrulline biosynthesis